Glyoxylate and dicarboxylate metabolism in Acinetobacter calcoaceticus PHEA 2
Subsystem of AGORA2 Acinetobacter calcoaceticus PHEA 2, a genome-scale metabolic model of Acinetobacter calcoaceticus PHEA 2, version 2.01. It holds 12 reactions and 21 genes.

1. formamidase (FORAMD), EC 3.5.1.49
   Formamide + Water -> Formate + Ammonium  (cytosol)

2. Formate Dehydrogenase (FDH), EC 1.2.1.2
   Formate + Nicotinamide adenine dinucleotide -> Carbon dioxide + Nicotinamide adenine dinucleotide - reduced  (cytosol)
   Genes: g.3519.peg.1530 or g.3519.peg.1901
   Rhea 15988; KEGG R00519; MetaNetX MNXR99475

3. Glycoaldehyde:CO2 ligase (GCALDL), EC 4.1.1.40
   Carbon dioxide + glycolaldehyde -> proton + 3-hydroxypyruvate  (cytosol)
   Genes: g.3519.peg.814 or g.3519.peg.3555 or g.3519.peg.827
   MetaNetX MNXR3013

4. hydroxypyruvate isomerase (HPYRI), EC 5.3.1.22
   3-hydroxypyruvate <-> 2-Hydroxy-3-oxopropanoate  (cytosol)
   Genes: g.3519.peg.2919
   MetaNetX MNXR3014

5. tartronate semialdehyde reductase irreversible (TRSAR)
   2-Hydroxy-3-oxopropanoate + proton + Nicotinamide adenine dinucleotide - reduced -> D-glycerate + Nicotinamide adenine dinucleotide  (cytosol)
   Genes: (g.3519.peg.353 or g.3519.peg.2500) or (g.3519.peg.353 or g.3519.peg.2500)

6. tartronate semialdehyde reductase, NADP (TRSARry), EC 1.1.1.60
   2-Hydroxy-3-oxopropanoate + proton + Nicotinamide adenine dinucleotide phosphate - reduced <-> D-glycerate + Nicotinamide adenine dinucleotide phosphate  (cytosol)
   Genes: (g.3519.peg.353 or g.3519.peg.2500) or (g.3519.peg.353 or g.3519.peg.2500)
   MetaNetX MNXR6034

7. Glyoxylate synthase, reversible (GLXS), EC 2.3.3.9
   Coenzyme A + proton + L-malate <-> Acetyl-CoA + glyoxylate + Water  (cytosol)
   Genes: 871585.3.969_45.peg
   MetaNetX MNXR3388

8. Glyoxylate Oxidase (GLXO1)
   glyoxylate + Water + Nicotinamide adenine dinucleotide -> 2 proton + Nicotinamide adenine dinucleotide - reduced + oxalate(2-)  (cytosol)
   Genes: g.3519.peg.1479 or g.3519.peg.715 or g.3519.peg.3340 or g.3519.peg.990 or g.3519.peg.2048 or g.3519.peg.1698
   MetaNetX MNXR100304

9. Glycolate dehydrogenase (NAD) (GLYCLTDx), EC 1.1.1.26
   glyoxylate + proton + Nicotinamide adenine dinucleotide - reduced -> glycolate + Nicotinamide adenine dinucleotide  (cytosol)
   Genes: (g.3519.peg.851 and g.3519.peg.851) or g.3519.peg.851
   MetaNetX MNXR2759

10. Glycolate Dehydrogenase (NADP) (GLYCLTDy), EC 1.1.1.79
   glyoxylate + proton + Nicotinamide adenine dinucleotide phosphate - reduced -> glycolate + Nicotinamide adenine dinucleotide phosphate  (cytosol)
   Genes: g.3519.peg.851 and g.3519.peg.851
   Rhea 10995; KEGG R00465; MetaNetX MNXR100332

11. Phosphoglycolate Phosphatase (PGLYCP), EC 3.1.3.18
   2-phosphonatoglycolate(3-) + Water -> glycolate + hydrogenphosphate  (cytosol)
   Genes: g.3519.peg.2721 or g.3519.peg.2507 or g.3519.peg.3365
   MetaNetX MNXR4193

12. L(+)-tartrate dehydratase (TARTD), EC 4.2.1.32
   L-tartrate -> Water + Oxaloacetate  (cytosol)
   Genes: g.3519.peg.2265 or g.3519.peg.2432
   MetaNetX MNXR8544